Organism: Saccharomyces cerevisiae
Category: Metabolic

Summary:
The biosynthesis of cardiolipin (CL) begins in the endoplasmic reticulum. Glycerone phosphate interacts with an NADPH resulting in the release of NADP and glycerol 3-phosphate. Glycerol 3-phosphate reacts with glycerol-3-phosphate O-acyltransferase resulting in the release of 1-acyl-sn-glycerol 3-phosphate (lysophosphatidic acid or LysoPA). The resulting compound reacts with an acyl-CoA via lysophosphatidate acyltransferase, resulting in the release of a phosphatidic acid (PA or 1,2-diacyl-sn-glycerol 3-phosphate). Phosphatidic acid is transported to the mitochondrial outer membrane. Once in, it gets transported into the mitochondrial inner membrane. The phosphatidic acid reacts with cytidine triphosphate through a phosphatidate cytidyltransferase resulting in the release of a CDP-diacylglycerol (CDP-DG). The resulting compound reacts with a glycerol 3-phosphate through a CDP-diacylglycerol-glycerol-3-phosphate 3-phosphatidyltransferase resulting in the release of cytidine monophosphate and phosphatidylglycerophosphate (PGP). PGP reacts with phosphatidylglycerophosphatase GEP4 resulting in the release of phosphatidylglycerol (PG). PG reacts with a CDP-DG through a cardiolipin synthase resulting in the release of CL and cytidine monophosphate. Cardiolipin remodelling begins with the removal of an acyl chain to form 1-monolysocardiolipin (1-MLCL) via the lipase Cld1p. This is followed by the enzyme Taz1p transferring an acyl chain from a phospholipid (e.g. phosphatidylcholine) to reform cardiolipin.

Steps:
1. Hydrogen Ion + Glycerone phosphate + NADPH => NADP + Glycerol 3-phosphate
2. (2E)-Hexadecenoyl-CoA + Glycerol 3-phosphate => Coenzyme A + 1-palmitoylglycerol 3-phosphate; enzyme: Glycerol-3-phosphate O-acyltransferase (GPT2, SCT1)
3. Palmityl-CoA + 1-palmitoylglycerol 3-phosphate => Coenzyme A + PA(15:1(11Z)/15:1(11Z)); enzyme: oleoyl-CoA: lysophosphatidate acyltransferase (LOA1, ALE1, TGL4, SLC1, TGL5)
4. Transport: PA(15:1(11Z)/15:1(11Z)) [Mitochondrial Outer Membrane] => PA(15:1(11Z)/15:1(11Z)) [Inner Membrane]; transporter: Ups1/Mdm35p heterodimer (UPS1, MDM35)
5. Transport: PA(15:1(11Z)/15:1(11Z)) [Endoplasmic Reticulum] => PA(15:1(11Z)/15:1(11Z)) [Mitochondrial Outer Membrane]; transporter: ERMES COMPLEX (MMM1, MDM12, MDM10, MDM34)
6. Cytidine triphosphate + PA(15:1(11Z)/15:1(11Z)) + Hydrogen Ion => CDP-DG(15:1(11Z)/15:1(11Z)) + Pyrophosphate; enzyme: Phosphatidate cytidylyltransferase (CDS1, TAM41); EC 2.7.7.41
7. CDP-DG(15:1(11Z)/15:1(11Z)) + Glycerol 3-phosphate => Cytidine monophosphate + Hydrogen Ion + PGP(15:1(11Z)/15:1(11Z)); enzyme: CDP-diacylglycerol--glycerol-3-phosphate 3-phosphatidyltransferase (PGS1); EC 2.7.8.5
8. Water + PGP(15:1(11Z)/15:1(11Z)) => PG(15:1(11Z)/15:1(11Z)) + Phosphate; enzyme: Phosphatidylglycerophosphatase GEP4, mitochondrial (GEP4); EC 3.1.3.27
9. PG(15:1(11Z)/15:1(11Z)) + CDP-DG(18:0/18:1(9Z)) => Cytidine monophosphate + Hydrogen Ion + CL(15:1(11Z)/15:1(11Z)/18:0/18:1(9Z)); enzyme: Cardiolipin synthase (CMP-forming) (CRD1); EC 2.7.8.41
10. CL(15:1(11Z)/15:1(11Z)/18:0/18:1(9Z)) => CL(15:1(11Z)/15:1(11Z)/18:0/18:1(9Z)) (the change is not specified)
11. CL(15:1(11Z)/15:1(11Z)/18:0/18:1(9Z)) => 1-MLCL(0:0/16:0/16:0/16:0); enzyme: lipase Cldp1 (CENPK1137D_3078)
12. 1-MLCL(0:0/16:0/16:0/16:0) => 2-MLCL(16:0/16:0/16:0/0:0)
13. 2-MLCL(16:0/16:0/16:0/0:0) => 2-MLCL(16:0/16:0/16:0/0:0) (the change is not specified)
14. 2-MLCL(16:0/16:0/16:0/0:0) => CL(15:1(11Z)/15:1(11Z)/18:0/18:1(9Z)); enzyme: transacylase Taz1p (CENPK1137D_1833)

Proteins:
Glycerol-3-phosphate O-acyltransferase 2 (GPT2, P36148); Glycerol-3-phosphate O-acyltransferase 1 (SCT1, P32784); acyl-CoA:lyso-phospholipid acyltransferase (ALE1, Q08548); Probable 1-acyl-sn-glycerol-3-phosphate acyltransferase (SLC1, P33333); Lipase 4 (TGL4, P36165); Lysophosphatidic acid:oleoyl-CoA acyltransferase 1 (LOA1, Q06508); Lipase 5 (TGL5, Q12043); CDP-diacylglycerol--glycerol-3-phosphate 3-phosphatidyltransferase (PGS1, P25578); Phosphatidate cytidylyltransferase, mitochondrial (TAM41, P53230); Phosphatidylglycerophosphatase GEP4, mitochondrial (GEP4, P38812); Protein UPS1, mitochondrial (UPS1, Q05776); Mitochondrial distribution and morphology protein 34 (MDM34, P53083); Phosphatidate cytidylyltransferase (CDS1, P38221); Mitochondrial distribution and morphology protein 35 (MDM35, O60200); Maintenance of mitochondrial morphology protein 1 (MMM1, P41800); Mitochondrial distribution and morphology protein 10 (MDM10, P18409); Mitochondrial distribution and morphology protein 12 (MDM12, Q92328); Cardiolipin synthase (CMP-forming) (CRD1, Q07560); lipase Cldp1 (CENPK1137D_3078, N1P9W4); transacylase Taz1p (CENPK1137D_1833, N1NWI7)

Metabolites:
(2E)-Hexadecenoyl-CoA; 1-MLCL(0:0/16:0/16:0/16:0); 1-palmitoylglycerol 3-phosphate; 2-MLCL(16:0/16:0/16:0/0:0); CDP-DG(15:1(11Z)/15:1(11Z)); CDP-DG(18:0/18:1(9Z)); CL(15:1(11Z)/15:1(11Z)/18:0/18:1(9Z)); Coenzyme A; Cytidine monophosphate; Cytidine triphosphate; Glycerol 3-phosphate; Glycerone phosphate; Hydrogen Ion; NADP; NADPH; PA(15:1(11Z)/15:1(11Z)); PG(15:1(11Z)/15:1(11Z)); PGP(15:1(11Z)/15:1(11Z)); Palmityl-CoA; Phosphate; Pyrophosphate; Water

Pathway: Cardiolipin Biosynthesis CL(15:1(11Z)/15:1(11Z)/18:0/18:1(9Z)) (SMP0011015, PW011873)